One subsystem of Zymomonas_mobilis_subsp__mobilis_ATCC_10988_SEED_model (sandialabs/RetSynth), a genome-scale metabolic model of Zymomonas mobilis: 10 reactions and 6 genes.
The model file names no subsystems; reactions are grouped by the subsystem or pathway that their identifiers have in BiGG, VMH, KEGG or MetaCyc, so a group may be only a fragment of its pathway.

1. 2 3 Dihydroxy 3 methylpentanoate hydro lyase, EC 4.2.1.9
   2,3-Dihydroxy-3-methylvalerate → 3MOP + H2O  (cytosol_0)
   Genes: kb|g.2283.peg.1183

2. 3-Isopropylmalate:NAD+ oxidoreductase, EC 1.1.1.85
   NAD + 3-Isopropylmalate ⇌ 2-isopropyl-3-oxosuccinate + H+ + NADH  (cytosol_0)
   Genes: kb|g.2283.peg.1289

3. 2-Oxo-4-methyl-3-carboxypentanoate decarboxylation
   2-isopropyl-3-oxosuccinate + H+ → CO2 + 4MOP  (cytosol_0)
   Genes: unknown gene

4. 2 3 Dihydroxy 3 methylpentanoate NADP oxidoreductase, EC 1.1.1.86
   NADP + 2,3-Dihydroxy-3-methylvalerate ⇌ H+ + (R)-3-Hydroxy-3-methyl-2-oxopentanoate + NADPH  (cytosol_0)
   Genes: kb|g.2283.peg.17

5. (S)-2-Aceto-2-hydroxybutanoate:NADP+ oxidoreductase (isomerizing), EC 5.4.99.3
   2-Aceto-2-hydroxybutanoate ⇌ (R)-3-Hydroxy-3-methyl-2-oxopentanoate  (cytosol_0)
   Genes: kb|g.2283.peg.17

6. 2 3 Dihydroxy 3 methylbutanoate NADP oxidoreductase, EC 1.1.1.86
   NADP + 2,3-Dihydroxy-isovalerate ⇌ H+ + 2-Oxo-3-hydroxyisovalerate + NADPH  (cytosol_0)
   Genes: kb|g.2283.peg.17

7. 3-Isopropylmalate hydro-lyase, EC 4.2.1.33
   3-Isopropylmalate ⇌ 2-Isopropylmaleate + H2O  (cytosol_0)
   Genes: kb|g.2283.peg.1706 and kb|g.2283.peg.1832

8. 2-Isopropylmalate hydro-lyase, EC 4.2.1.33
   2-Isopropylmalate ⇌ 2-Isopropylmaleate + H2O  (cytosol_0)
   Genes: kb|g.2283.peg.1832 or kb|g.2283.peg.1706

9. L-Valine:pyruvate aminotransferase, EC 2.6.1.66
   Pyruvate + L-Valine → 3-Methyl-2-oxobutanoate + L-Alanine  (cytosol_0)
   Genes: unknown gene

10. 3-Carboxy-3-hydroxy-4-methylpentanoate 3-methyl-2-oxobutanoate-lyase, EC 4.1.3.12
   3-Methyl-2-oxobutanoate + H2O + Acetyl-CoA → H+ + 2-Isopropylmalate + CoA  (cytosol_0)
   Genes: kb|g.2283.peg.988

Genes: kb|g.2283.peg.988, kb|g.2283.peg.1183, kb|g.2283.peg.1289, kb|g.2283.peg.17, kb|g.2283.peg.1832, kb|g.2283.peg.1706

Subsystem: Valine, leucine and isoleucine biosynthesis